One subsystem of AGORA2 Salmonella enterica subsp enterica serovar Enteritidis str 648905 5 18, a genome-scale metabolic model of Salmonella enterica subsp enterica serovar Enteritidis str 648905 5 18, version 2.01: 32 reactions and 54 genes.

- 5-Dehydro-D-gluconate + H+ + NADPH <-> D-gluconate + NADP+ in the cytosol. 5-dehydro-D-gluconate reductase (EC 1.1.1.69), encoded by (SEEE5518_RS33840 or SEEE5518_RS37855) or (WP_000125686.1 or WP_000998685.1). MetaNetX MNXR7181.
- Gluconolactone + H2O <-> D-gluconate + H+ in the cytosol. D-Glucono-1,5-lactone lactonohydrolase (EC 3.1.1.17), encoded by WP_000210984.1. MetaNetX MNXR5689.
- D-gluconate -> 2-Dehydro-3-deoxy-D-gluconate + H2O in the cytosol. Gluconate dehydratase (EC 4.2.1.39), encoded by SEEE5518_RS45330 or WP_001273723.1. MetaNetX MNXR7637.
- ATP + D-gluconate -> 6-Phospho-D-gluconate + ADP + H+ in the cytosol. gluconokinase (EC 2.7.1.12), encoded by (SEEE5518_RS44545 or WP_000108340.1 or SEEE5518_RS37845) or (WP_000108340.1 or SEEE5518_RS44545 or SEEE5518_RS37845). Rhea 19436; KEGG R01737; MetaNetX MNXR100390.
- 6-Phospho-D-gluconate -> 2-Dehydro-3-deoxy-D-gluconate 6-phosphate + H2O in the cytosol. 6-phosphogluconate dehydratase (EC 4.2.1.12), encoded by 984228.3.3465_2.peg. MetaNetX MNXR1874.
- 2-Dehydro-3-deoxy-D-gluconate 6-phosphate -> Glyceraldehyde 3-phosphate + Pyruvate in the cytosol. 2-dehydro-3-deoxy-phosphogluconate aldolase (EC 4.1.2.14), no gene assigned.
- Glyceraldehyde 3-phosphate + Sedoheptulose 7-phosphate <-> D-Erythrose 4-phosphate + D-Fructose 6-phosphate in the cytosol. Transaldolase (EC 2.2.1.2), encoded by 984228.3.3968_41.peg or 984228.3.582_41.peg. KEGG R01827; MetaNetX MNXR104715.
- Sedoheptulose 1,7-bisphosphate <-> Dihydroxyacetone phosphate + D-Erythrose 4-phosphate in the cytosol. Sedoheptulose 1,7-bisphosphate D-glyceraldehyde-3-phosphate-lyase (EC 4.1.2.13), encoded by SEEE5518_RS35365 or SEEE5518_RS28375. MetaNetX MNXR2186.
- D-Erythrose 4-phosphate + D-xylulose 5-phosphate(2-) <-> D-Fructose 6-phosphate + Glyceraldehyde 3-phosphate in the cytosol. Transketolase (EC 2.2.1.1), encoded by 984228.3.2417_42.peg or 984228.3.581_42.peg or 984228.3.813_43.peg or 984228.3.814_44.peg. KEGG R01830; MetaNetX MNXR104869.
- H+ + Thiamine diphosphate + D-xylulose 5-phosphate(2-) <-> alpha,beta-Dihydroxyethyl-ThDP + Glyceraldehyde 3-phosphate in the cytosol. D-xylulose-5-phosphate:thiamin diphosphate glycolaldehydetransferase, encoded by WP_000006777.1.
- alpha-D-Ribose 5-phosphate + D-xylulose 5-phosphate(2-) <-> Glyceraldehyde 3-phosphate + Sedoheptulose 7-phosphate in the cytosol. Transketolase (EC 2.2.1.1), encoded by 984228.3.2417_42.peg or 984228.3.581_42.peg or 984228.3.813_43.peg or 984228.3.814_44.peg. MetaNetX MNXR104868.
- ATP + Sedoheptulose 7-phosphate -> ADP + H+ + Sedoheptulose 1,7-bisphosphate in the cytosol. ATPSedoheptulose 7-phosphate 1-phosphotransferase (EC 2.7.1.11), encoded by SEEE5518_RS32810. MetaNetX MNXR4174.
- 6-Phospho-D-gluconate + NADP+ -> CO2 + NADPH + D-ribulose 5-phosphate(2-) in the cytosol. Phosphogluconate Dehydrogenase (EC 1.1.1.351, 1.1.1.44), encoded by 984228.3.989_18.peg. Rhea 10119; KEGG R01528; MetaNetX MNXR100389.
- D-ribulose 5-phosphate(2-) <-> D-xylulose 5-phosphate(2-) in the cytosol. Ribulose 5-Phosphate 3-Epimerase (EC 5.1.3.1), encoded by (SEEE5518_RS44260 or WP_000816284.1 or SEEE5518_RS32725) or (SEEE5518_RS28590 or WP_001523512.1). KEGG R01529; MetaNetX MNXR104083.
- alpha-D-Ribose 5-phosphate <-> D-ribulose 5-phosphate(2-) in the cytosol. Ribose-5-Phosphate Isomerase (EC 5.3.1.6), no gene assigned. MetaNetX MNXR104084.
- ATP + 2-deoxy-D-ribose -> 2-deoxy-D-ribose 5-phosphate(2-) + ADP + H+ in the cytosol. Deoxyribokinase (EC 2.7.1.15), encoded by SEEE5518_RS37270 or WP_000350272.1 or SEEE5518_RS45755 or WP_000844728.1 or WP_001520529.1. Rhea 30874; KEGG R02750; MetaNetX MNXR97781.
- 2-deoxy-D-ribose 5-phosphate(2-) -> Acetaldehyde + Glyceraldehyde 3-phosphate in the cytosol. Deoxyribose-Phosphate Aldolase (EC 4.1.2.4), no gene assigned. Rhea 12824; KEGG R01066; MetaNetX MNXR97787.
- 2-Deoxy-D-ribose 1-phosphate <-> 2-deoxy-D-ribose 5-phosphate(2-) in the cytosol. 2-Deoxy-D-Ribose 1-Phosphate 1, 5-Phosphomutase Ec:5.4.2.7, encoded by (SEEE5518_RS42305 or WP_000816454.1) or SEEE5518_RS38490. MetaNetX MNXR4396.
- D-Glucose 6-phosphate + NADP+ -> 6-phospho-D-glucono-1,5-lactone + H+ + NADPH in the cytosol. glucose 6-phosphate dehydrogenase, encoded by SEEE5518_RS40200 or (WP_000301711.1 or WP_000240837.1).
- 6-phospho-D-glucono-1,5-lactone + H2O -> 6-Phospho-D-gluconate + H+ in the cytosol. 6-Phosphogluconolactonase (EC 3.1.1.31), encoded by 984228.3.1397_32.peg. Rhea 12559; KEGG R02035; MetaNetX MNXR102539.
- D-glucose [periplasm] + H2O [periplasm] + Ubiquinone-8 [cytosol] -> D-gluconate [periplasm] + H+ [periplasm] + Ubiquinol-8 [cytosol]. Glucose dehydrogenase (ubiquinone-8 as acceptor), periplasmatic, no gene assigned.
- beta D-glucose + Menaquinone 8 <-> Gluconolactone + Menaquinol 8 in the cytosol. beta-D-Glucose:quinone 1-oxoreductase (menaquinone), encoded by 984228.3.1310_17.peg or 984228.3.357_17.peg.
- beta D-glucose + Ubiquinone-8 -> Gluconolactone + Ubiquinol-8 in the cytosol. beta-D-Glucose:quinone 1-oxoreductase (ubiquinone), irreversible, encoded by 984228.3.1310_17.peg or 984228.3.357_17.peg.
- Sedoheptulose + ATP <-> Sedoheptulose 1-phosphate + ADP + H+ in the cytosol. ATP:Sedoheptulose 1-Phosphotransferase (EC 2.7.1.3), encoded by SEEE5518_RS44035. KEGG R03819.
- 5-Dehydro-D-gluconate + H+ + NADH <-> L-Idonate + NAD+ in the cytosol. L-idonate 5-dehydrogenase (EC 1.1.1.264), encoded by (SEEE5518_RS33850 or SEEE5518_RS37850 or WP_000453347.1 or WP_001131635.1) or (WP_000453347.1 or WP_001131635.1 or SEEE5518_RS37850 or SEEE5518_RS33850). MetaNetX MNXR21918.
- 5-Dehydro-D-gluconate + H+ + NADPH -> L-Idonate + NADP+ in the cytosol. L-indonate 5-dehydrogenase (NADP) (EC 1.1.1.264), encoded by (SEEE5518_RS37850 or SEEE5518_RS33850 or WP_000453347.1 or WP_001131635.1) or (WP_000453347.1 or WP_001131635.1 or SEEE5518_RS37850 or SEEE5518_RS33850). MetaNetX MNXR6719.
- alpha-D-Ribose 1-phosphate <-> alpha-D-Ribose 5-phosphate in the cytosol. Phosphopentomutase (EC 5.4.2.-, 5.4.2.2, 5.4.2.7), encoded by (WP_000816454.1 or SEEE5518_RS42305) or SEEE5518_RS38490. MetaNetX MNXR103115.
- ATP + alpha-D-Ribose 5-phosphate <-> AMP + H+ + 5-Phospho-alpha-D-ribose 1-diphosphate in the cytosol. Phosphoribosylpyrophosphate Synthetase (EC 2.7.6.1), encoded by (SEEE5518_RS24845 or WP_001518537.1) or WP_000226831.1. MetaNetX MNXR103215.
- ATP + D-ribose -> ADP + H+ + alpha-D-Ribose 5-phosphate in the cytosol. Ribokinase (EC 2.7.1.15), encoded by WP_001520529.1 or WP_000350272.1 or SEEE5518_RS37270 or WP_000844728.1 or SEEE5518_RS45755. MetaNetX MNXR103431.
- ATP + D-ribulose -> ADP + H+ + D-ribulose 5-phosphate(2-) in the cytosol. D-Ribulokinase (EC 2.7.1.47), encoded by (WP_000951810.1 or SEEE5518_RS26045) or (SEEE5518_RS28345 or WP_001182156.1).
- ATP + L-Ribulose -> ADP + H+ + L-Ribulose 5-phosphate in the cytosol. L-ribulokinase (L-ribulose) (EC 2.7.1.16), encoded by WP_000951810.1 or SEEE5518_RS26045. MetaNetX MNXR5448.
- ATP + D-xylulose -> ADP + H+ + D-xylulose 5-phosphate(2-) in the cytosol. Xylulokinase (EC 2.7.1.17), encoded by SEEE5518_RS45145. KEGG R01639; MetaNetX MNXR105255.

Subsystem: Pentose phosphate pathway